Valine, leucine and isoleucine degradation in Segniliparus rugosus ATCC BAA-974
Subsystem of 679197.3 (emmamglass/ProbioticsAndWomensHealth), a genome-scale metabolic model of Segniliparus rugosus ATCC BAA-974. It holds 20 reactions and 33 genes.
The model file names no subsystems; reactions are grouped by the subsystem or pathway that their identifiers have in BiGG, VMH, KEGG or MetaCyc, so a group may be only a fragment of its pathway.
Gene identifiers with a prefix, such as psey:GU243_03785, appear to be sequence matches in KEGG and can belong to other species.

reaction | equation | compartment | EC | gene rule | PMID
Isovaleryl-Coa Dehydrogenase | Isovaleryl-CoA + FAD ⇌ Dimethylacryloyl-CoA + FADH2 | cytosol | 1.3.8.4, 1.3.99.10, 1.3.99.3 | psey:GU243_03785 or srt:Srot_2758 or srt:Srot_1748 or gom:D7316_04267 or mdx:BTO20_07320 or rca:Rcas_1889 or srt:Srot_1749 or fre:Franean1_4497 | -
Beta-Methylcrotonyl-Coa Carboxylase | H2CO3 + ATP + Dimethylacryloyl-CoA → 3-Methylglutaconyl-CoA + ADP + Phosphate + H+ | cytosol | 6.4.1.4 | pbf:CFX0092_A2467 | -
Enoyl-Coa Hydratase, 3-Hydroxyisovaleryl-Coa Forming | H2O + Dimethylacryloyl-CoA ⇌ 3-Hydroxyisovaleryl-CoA | cytosol | 4.2.1.17 | srt:Srot_2824 or srt:Srot_0314 or srt:Srot_2079 or srt:Srot_2410 or dex:HWD60_13890 or srt:Srot_2536 or noz:DMB37_11080 or goq:ACH46_04595 | -
(R)-Methylmalonyl-Coa Coa-Carbonylmutase | L-methylmalonyl-CoA ⇌ Succinyl-CoA | cytosol | 5.4.99.2 | lis:LIL_20263 | -
(S)-3-Hydroxyisobutyryl-CoA hydro-lyase | Methacrylyl-CoA + H2O ⇌ (S)-3-Hydroxyisobutyryl-CoA | cytosol | 4.2.1.17 | srt:Srot_2824 or srt:Srot_0314 or srt:Srot_2079 or srt:Srot_2410 or dex:HWD60_13890 or srt:Srot_2536 or noz:DMB37_11080 or goq:ACH46_04595 | -
Unsaturated Acyl-Coa Hydratase | 2-methyl-3-hydroxy-butyryl-CoA ⇌ Tiglyl-CoA + H2O | cytosol | 4.2.1.17 | srt:Srot_2824 or srt:Srot_0314 or srt:Srot_2079 or srt:Srot_2410 or dex:HWD60_13890 or srt:Srot_2536 or noz:DMB37_11080 or goq:ACH46_04595 | -
3-Hydroxy-2-methylpropanoate:NAD+ oxidoreductase | (2R)-3-hydroxy-2-methylpropanoate + NAD ⇌ NADH + H+ + (2S)-2-methyl-3-oxopropanoate | cytosol | 1.1.1.31, 1.1.1.35 | srt:Srot_0672 or blut:EW640_11700 or srt:Srot_2536 | -
Methylmalonate-Semialdehyde Dehydrogenase (Acylating) | (2S)-2-methyl-3-oxopropanoate + NAD + CoA ⇌ NADH + CO2 + Propionyl-CoA | cytosol | 1.2.1.27 | srt:Srot_0673 | -
Propionyl-Coa Carboxylase | ATP + Propionyl-CoA + H2CO3 → D-methylmalonyl-CoA + ADP + Phosphate + H+ | cytosol | 6.4.1.3 | srt:Srot_2412 or srt:Srot_2980 or srt:Srot_0519 or cdh:CDB402_2049 | -
Acetyl-Coa C-Acyltransferase | 2-Methylacetoacetyl-CoA + CoA ⇌ Acetyl-CoA + Propionyl-CoA | cytosol | 2.3.1.16, 2.3.1.9 | srt:Srot_0479 | -
(2S,3S)-3-hydroxy-2-methylbutanoyl-CoA:NAD+ oxidoreductase | NAD + 2-methyl-3-hydroxy-butyryl-CoA ⇌ NADH + H+ + 2-Methylacetoacetyl-CoA | cytosol | 1.1.1.178, 1.1.1.35 | srt:Srot_2536 or vpn:A21D_02478 | -
Valine Transaminase | 2-Oxoglutarate + L-Valine ⇌ L-Glutamate + 3-Methyl-2-oxobutanoate | cytosol | 2.6.1.42, 2.6.1.6 | srt:Srot_1051 | -
Isoleucine Transaminase | L-Isoleucine + 2-Oxoglutarate ⇌ L-Glutamate + 3MOP | cytosol | 2.6.1.42 | srt:Srot_1051 | -
BRANCHED-CHAINAMINOTRANSFERLEU-RXN | L-Leucine + 2-Oxoglutarate ⇌ L-Glutamate + 4MOP | cytosol | 2.6.1.42, 2.6.1.6, 2.6.1.67 | srt:Srot_1051 | -
L-3-Amino-isobutanoate:2-oxoglutarate aminotransferase | L-3-Amino-isobutyrate + 2-Oxoglutarate ⇌ L-Glutamate + 3-Oxo-2-methylpropanoate | cytosol | 2.6.1.22 | srt:Srot_1335 | -
(S)-Methylmalonate semialdehyde:NAD+ oxidoreductase | H2O + NAD + 3-Oxo-2-methylpropanoate ⇌ NADH + 2 H+ + Methylmalonate | cytosol | 1.2.1.3 | srt:Srot_1937 or srt:Srot_1892 or sma:SAVERM_2579 | -
3-methyl-2-oxobutanoate dehydrogenase, 4-Methyl-2-oxopentanoate transforming | 4MOP + TPP + H+ ⇌ 3-Methyl-1-hydroxybutyl-TPP + CO2 | cytosol | 1.2.4.4 | phm:PSMK_10410 | -
3-methyl-2-oxobutanoate dehydrogenase, 3-Methyl-2-oxopentanoate transforming | TPP + H+ + 3MOP ⇌ 2-Methyl-1-hydroxybutyl-TPP + CO2 | cytosol | 1.2.4.4 | phm:PSMK_10410 | -
3-methyl-2-oxobutanoate dehydrogenase | TPP + H+ + 3-Methyl-2-oxobutanoate ⇌ CO2 + 2-Methyl-1-hydroxypropyl-TPP | cytosol | 1.2.4.4 | phm:PSMK_10410 | -
3-methyl-2-oxobutanoate dehydrogenase, 2-Methyl-1-hydroxypropyl-ThPP transforming | 2-Methyl-1-hydroxypropyl-TPP + Lipoamide ⇌ TPP + S-(2-Methylpropionyl)-dihydrolipoamide | cytosol | 1.2.4.4 | phm:PSMK_10410 | -

Genes: psey:GU243_03785, srt:Srot_2758, srt:Srot_1748, gom:D7316_04267, mdx:BTO20_07320, rca:Rcas_1889, srt:Srot_1749, fre:Franean1_4497, pbf:CFX0092_A2467, lis:LIL_20263, phm:PSMK_10410, srt:Srot_2412, srt:Srot_2980, srt:Srot_0519, cdh:CDB402_2049, srt:Srot_0673, srt:Srot_2824, srt:Srot_0314, srt:Srot_2079, srt:Srot_2410, dex:HWD60_13890, srt:Srot_2536, noz:DMB37_11080, goq:ACH46_04595, srt:Srot_0672, blut:EW640_11700, srt:Srot_0479, srt:Srot_1937, srt:Srot_1892, sma:SAVERM_2579, vpn:A21D_02478, srt:Srot_1051, srt:Srot_1335